Carbohydrates and related molecules in an organism or community that the file does not name
Subsystem of CHCC5614 (Chrats-Melkonian/mi_cheese), a genome-scale metabolic model of an organism or community that the file does not name. It holds 12 reactions and 9 genes.
The model file names no subsystems; reactions are grouped by the subsystem or pathway that their identifiers have in BiGG, VMH, KEGG or MetaCyc, so a group may be only a fragment of its pathway.

- L-Arabinose + H+ + Nicotinamide adenine dinucleotide phosphate - reduced <=> Nicotinamide adenine dinucleotide phosphate + L Arabinitol in the cytosol. Arabinose reductase (EC 1.1.1.2, 1.1.1.21), encoded by CHCC5614_ID_10_11.
- H2O + Cellobiose => 2 D-Glucose in the extracellular space. Beta glucosidase  cellobiose (EC 3.2.1.21, 3.2.1.74), encoded by CHCC5614_ID_65_17.
- H2O + Alpha Methyl D glucoside => D-Glucose + Methanol in the extracellular space. Beta glucosidase  methyl alpha D glucoside (EC 3.2.1.21), encoded by CHCC5614_ID_65_17.
- H2O + Beta Methylglucoside => D-Glucose + Methanol in the extracellular space. Beta glucosidase (EC 3.2.1.21), encoded by CHCC5614_ID_65_17.
- 2 Glyoxylate + H+ => CO2 + 2 Hydroxy 3 oxopropanoate in the cytosol. Glyoxalate carboligase (EC 4.1.1.47), encoded by CHCC5614_ID_26_77.
- (R)-Glycerate + Nicotinamide adenine dinucleotide <=> H+ + Nicotinamide adenine dinucleotide - reduced + 2 Hydroxy 3 oxopropanoate in the cytosol. 2 hydroxy 3 oxopropionate reductase  NAD (EC 1.1.1, 1.1.1.60), encoded by CHCC5614_ID_9_36.
- ATP + D Gluconate => 6-Phospho-D-gluconate + ADP + H+ in the cytosol. Gluconokinase (EC 2.7.1.12), encoded by CHCC5614_ID_25_25.
- ATP + 2-Inosose => ADP + Dihydroxyacetone phosphate + 2 H+ + Malonate semialdehyde in the cytosol. Inositol catabolic reactions  lumped, encoded by CHCC5614_ID_69_1.
- 2-Methylcitrate <=> Methylisocitrate in the cytosol. Methyl cis aconitase, no gene assigned.
- 2 H2O + Dextrin => 2 D-Glucose in the cytosol. Maltodextrin glucosidase  dextrin, encoded by CHCC5614_ID_65_7.
- Beta D glucose 6 phosphate <=> Beta D Glucose 1 phosphate in the cytosol. B phosphoglucomutase (EC 5.4.2.6), encoded by CHCC5614_ID_13_46.
- H2O + Salicin 6-phosphate => D-Glucose 6-phosphate + 2 Hydroxymethyl phenol in the cytosol. Salicin 6 phosphate glucohydrolase (EC 3.2.1.86), encoded by CHCC5614_ID_13_59.